Reactions with no subsystem in an organism or community that the file does not name (part 1 of 3)
Subsystem of NM10 (wtscott31/megasphaera-mjr8396c-gem), a genome-scale metabolic model of an organism or community that the file does not name. It holds 445 reactions and 82 genes.

reaction | equation | compartment | EC | gene rule | PMID
rxn05146_c0: ATP phosphohydrolase (polar-amino-acid-importing) | H2O [cytosol] + ATP [cytosol] + L-Glutamate [extracellular space] => H+ [cytosol] + ADP [cytosol] + Phosphate [cytosol] + L-Glutamate [cytosol] | several | 3.6.3.21 | APHY01000009_1_46 or APHY01000043_1_43 | -
rxn05297_c0: GLUt2 | L-Glutamate [extracellular space] + H+ [extracellular space] <=> H+ [cytosol] + L-Glutamate [cytosol] | several | - | APHY01000035_1_42 or APHY01000097_1_8 or APHY01000124_1_1 | -
rxn05298_c0: Na+/glutamate symport | L-Glutamate [extracellular space] + Na+ [extracellular space] <=> L-Glutamate [cytosol] + Na+ [cytosol] | several | - | APHY01000035_1_42 or APHY01000097_1_8 or APHY01000124_1_1 | -
bio1: Bacterial Gram-negative biomass reaction | 34.9229 H2O + 0.00338811 TPP + 0.00338811 Riboflavin + 40.1655 ATP + 0.00338811 NADP + 0.249808 L-Glutamate + 0.249808 L-Glutamine + 0.00338811 FAD + 0.145888 L-Methionine + 0.00338811 S-Adenosyl-L-methionine + 0.00338811 NAD + 0.00338811 CoA + 0.204842 L-Serine + 0.487625 L-Alanine + 0.136423 UTP + 0.228824 L-Aspartate + 0.581552 Glycine + 0.203372 GTP + 0.325749 L-Lysine + 0.228824 L-Asparagine + 0.280784 L-Arginine + 0.126318 CTP + 0.0539585 L-Tryptophan + 0.175865 L-Phenylalanine + 0.130899 L-Tyrosine + 0.0869331 L-Cysteine + 0.00338811 Tetrahydrofolate + 0.00338811 10-Formyltetrahydrofolate + 0.00338811 5-Methyltetrahydrofolate + 0.240815 L-Threonine + 0.427671 L-Leucine + 0.0246833 dATP + 0.00338811 Putrescine + 0.0899308 L-Histidine + 0.401691 L-Valine + 0.209839 L-Proline + 0.0254861 dGTP + 0.00338811 Spermidine + 0.275788 L-Isoleucine + 0.0246833 TTP + 0.013799 Bactoprenyl diphosphate + 0.00338811 Heme + 0.00729445 Mn2+ + 0.00729445 Zn2+ + 0.00729445 Sulfate + 0.00729445 Co2+ + 0.00729445 fe3 + 0.00338811 ACP + 0.00729445 Ca2+ + 0.00729445 Cu2+ + 0.00729445 Fe2+ + 0.00729445 K+ + 0.00338811 GSH + 0.00729445 Cl- + 0.00338811 Menaquinone 8 + 0.0254861 dCTP + 0.00729445 Mg + 0.00338811 Pyridoxal phosphate + 0.00338811 2-Demethylmenaquinone 8 + 0.00338811 Calomide + 0.00338811 Siroheme + 0.0104044 Phosphatidylglycerol dioctadecanoyl + 0.0104044 Stearoylcardiolipin (B. subtilis) + 0.0104044 Diisoheptadecanoylphosphatidylglycerol + 0.0104044 Isoheptadecanoylcardiolipin (B. subtilis) + 0.0104044 Dianteisoheptadecanoylphosphatidylglycerol + 0.0104044 Anteisoheptadecanoylcardiolipin (B. subtilis) + 0.0104044 phosphatidylethanolamine dioctadecanoyl + 0.0104044 Dianteisoheptadecanoylphosphatidylethanolamine + 0.0104044 Diisoheptadecanoylphosphatidylethanolamine + 0.013799 core oligosaccharide lipid A + 0.013799 Peptidoglycan polymer (n subunits) => 40 H+ + 40 ADP + 39.9927 Phosphate + 0.731928 PPi + 0.00338811 apo-ACP + 0.00338811 Dimethylbenzimidazole + 0.00338811 Cobinamide + 0.013799 Peptidoglycan polymer (n-1 subunits) + Biomass | cytosol | - | - | -
rxn02897_c0: Nicotinate-nucleotide:dimethylbenzimidazole phospho-D-ribosyltransferase | Nicotinate ribonucleotide + Dimethylbenzimidazole <=> H+ + Niacin + alpha-Ribazole 5'-phosphate | cytosol | 2.4.2.21 | - | -
rxn03150_c0: alpha-ribazole 5-phosphate phosphatase | H2O + alpha-Ribazole 5'-phosphate => Phosphate + alpha-Ribazole | cytosol | 3.1.3.73 | - | -
rxn03538_c0: Adenosylcobalamin 5'-phosphate synthase | alpha-Ribazole + Adenosylcobinamide-GDP <=> H+ + GMP + Calomide | cytosol | 2.7.8.26 | - | -
rxn05029_c0: ATP:cobinamide Cobeta-adenosyltransferase | ATP + Cobinamide <=> Triphosphate + Adenosyl cobinamide | cytosol | 2.5.1.17 | - | -
rxn03536_c0: Adenosyl cobinamide kinase | ATP + Adenosyl cobinamide => H+ + ADP + Adenosyl cobinamide phosphate | cytosol | 2.7.1.156 | - | -
rxn03537_c0: Adenosyl cobinamide phosphate guanyltransferase | GTP + Adenosyl cobinamide phosphate <=> PPi + Adenosylcobinamide-GDP | cytosol | 2.7.7.62 | - | -
rxn06023_c0: CoA:apo-[acyl-carrier-protein] pantetheinephosphotransferase | CoA + apo-ACP <=> H+ + ACP + Adenosine 3-5-bisphosphate | cytosol | 2.7.8.7 | - | -
rxn00137_c0: Adenosine 3',5'-bisphosphate 3'-phosphohydrolase | H2O + Adenosine 3-5-bisphosphate => Phosphate + AMP | cytosol | 3.1.3.7 | - | -
rxn12933_c0: [Acyl-carrier-protein] acetyltransferase | CoA + Dodecanoyl-ACP <=> Lauroyl-CoA + ACP | cytosol | - | - | -
rxn08547_c0: glycerol-3-phosphate acyltransferase (C14:0) | Glycerol-3-phosphate + Myristoyl-ACP <=> ACP + 1-tetradecanoyl-sn-glycerol 3-phosphate | cytosol | 2.3.1.15 | - | -
rxn10199_c0: Peptidoglycan subunit synthesis | Undecaprenyl-diphospho-N-acetylmuramoyl--N-acetylglucosamine-L-ala-D-glu-meso-2-6-diaminopimeloyl-D-ala-D-ala + Peptidoglycan polymer (n-1 subunits) <=> Bactoprenyl diphosphate + Peptidoglycan polymer (n subunits) | cytosol | - | - | -
rxn00187_c0: L-Glutamate:ammonia ligase (ADP-forming) | NH3 + ATP + L-Glutamate => H+ + ADP + Phosphate + L-Glutamine | cytosol | 6.3.1.2 | - | -
rxn05216_c0: Na+ Glutamine symporter | L-Glutamine [extracellular space] + Na+ [extracellular space] <=> L-Glutamine [cytosol] + Na+ [cytosol] | several | - | APHY01000027_1_29 or APHY01000038_1_6 | -
rxn09678_c0: L-glutamine reversible transport via proton symport | L-Glutamine [extracellular space] + H+ [extracellular space] <=> H+ [cytosol] + L-Glutamine [cytosol] | several | - | APHY01000027_1_29 or APHY01000038_1_6 | -
rxn13301_c0: L-glutamine transport in via proton antiport (vacuolar) | L-Glutamine [cytosol] + H+ [extracellular space] => H+ [cytosol] + L-Glutamine [extracellular space] | several | - | APHY01000027_1_29 or APHY01000038_1_6 | -
rxn05155_c0: ATP phosphohydrolase (polar-amino-acid-importing) | H2O [cytosol] + ATP [cytosol] + L-Glutamine [extracellular space] => H+ [cytosol] + ADP [cytosol] + Phosphate [cytosol] + L-Glutamine [cytosol] | several | 3.6.3.21, 7.4.2.1 | APHY01000009_1_46 or APHY01000043_1_43 | -
rxn03084_c0: 5'-Phosphoribosylformylglycinamide:L-glutamine amido-ligase (ADP-forming) | H2O + ATP + L-Glutamine + N-Formyl-GAR => H+ + ADP + Phosphate + L-Glutamate + 5'-Phosphoribosylformylglycinamidine | cytosol | 6.3.5.3 | - | -
rxn00646_c0: L-Glutamate:L-cysteine gamma-ligase (ADP-forming) | ATP + L-Glutamate + L-Cysteine => H+ + ADP + Phosphate + gamma-Glutamylcysteine | cytosol | 6.3.2.2 | - | -
rxn00351_c0: gamma-L-Glutamyl-L-cysteine:glycine ligase (ADP-forming) | ATP + Glycine + gamma-Glutamylcysteine => H+ + ADP + Phosphate + GSH | cytosol | 6.3.2.3 | - | -
rxn00317_c0: L-Lysine:2-oxoglutarate 6-aminotransferase | 2-Oxoglutarate + L-Lysine <=> L-Glutamate + 2-Aminoadipate 6-semialdehyde | cytosol | 2.6.1.36 | - | -
rxn02226_c0: L-2-Aminoadipate-6-semialdehyde:NAD+ 6-oxidoreductase | H2O + NAD + 2-Aminoadipate 6-semialdehyde <=> 2 H+ + NADH + L-2-Aminoadipate | cytosol | 1.2.1.31 | - | -
rxn05144_c0: Pyridoxal 5-phosphate synthase | L-Glutamine + Glyceraldehyde3-phosphate + D-Ribulose5-phosphate => H+ + 3 H2O + Phosphate + L-Glutamate + Pyridoxal phosphate | cytosol | 4.3.3.6 | - | -
rxn05147_c0: D-Glucose-ABC transport | H2O [cytosol] + ATP [cytosol] + D-Glucose [extracellular space] => H+ [cytosol] + D-Glucose [cytosol] + ADP [cytosol] + Phosphate [cytosol] | several | 7.5.2.- | - | -
rxn00216_c0: ATP:D-glucose 6-phosphotransferase | D-Glucose + ATP => H+ + ADP + D-glucose-6-phosphate | cytosol | 2.7.1.1, 2.7.1.2 | - | -
rxn04945_c0: D-glucose:NADP+ 1-oxidoreductase | D-Glucose + NADP => H+ + NADPH + Gluconolactone | cytosol | 1.1.1.119, 1.1.1.360 | - | -
rxn12197_c0: gluconolactonase | H2O [cytosol] + Gluconolactone [cytosol] => GLCN [cytosol] + H+ [extracellular space] | several | 3.1.1.17 | - | -
rxn05571_c0: D-gluconate transport via proton symport, reversible | H+ [extracellular space] + GLCN [extracellular space] <=> H+ [cytosol] + GLCN [cytosol] | several | - | APHY01000016_1_62 or APHY01000043_1_32 | -
rxn05149_c0: ABC-type manganese permease complex | H2O [cytosol] + ATP [cytosol] + Mn2+ [extracellular space] => H+ [cytosol] + ADP [cytosol] + Phosphate [cytosol] + Mn2+ [cytosol] | several | 3.6.3.35, 3.A.1.15.-, 7.2.2.c | APHY01000097_1_8 | -
rxn05618_c0: manganese transport in via proton antiport | 2 H+ [cytosol] + Mn2+ [extracellular space] <=> Mn2+ [cytosol] + 2 H+ [extracellular space] | several | 2.A.55.-.- | APHY01000097_1_8 | -
rxn05152_c0: ATP phosphohydrolase (polar-amino-acid-importing) | H2O [cytosol] + ATP [cytosol] + L-Aspartate [extracellular space] => H+ [cytosol] + ADP [cytosol] + Phosphate [cytosol] + L-Aspartate [cytosol] | several | 3.6.3.21 | APHY01000009_1_46 or APHY01000043_1_43 | -
rxn05217_c0: Aspartate-H+ symport | L-Aspartate [extracellular space] + H+ [extracellular space] <=> H+ [cytosol] + L-Aspartate [cytosol] | several | - | APHY01000124_1_1 | -
rxn05153_c0: sulfate-transporting ATPase | H2O [cytosol] + ATP [cytosol] + Sulfate [extracellular space] => H+ [cytosol] + ADP [cytosol] + Phosphate [cytosol] + Sulfate [cytosol] | several | 3.6.3.25 | APHY01000036_1_15 or APHY01000036_1_16 or APHY01000036_1_17 | -
rxn05158_c0: ATP phosphohydrolase (glycerol-3-phosphate-importing) | H2O [cytosol] + ATP [cytosol] + Glycerol-3-phosphate [extracellular space] => H+ [cytosol] + ADP [cytosol] + Phosphate [cytosol] + Glycerol-3-phosphate [cytosol] | several | 3.6.3.20, 7.6.2.j | APHY01000076_1_5 | -
rxn09113_c0: Phosphatidylglycerol synthase (n-C18:0) | Glycerol-3-phosphate + CDP-1,2-dioctadecanoylglycerol => CMP + Phosphatidylglycerophosphate dioctadecanoyl | cytosol | 2.7.8.5 | - | -
rxn09106_c0: phosphatidylglycerol phosphate phosphatase (n-C18:0) | H2O + Phosphatidylglycerophosphate dioctadecanoyl => H+ + Phosphate + Phosphatidylglycerol dioctadecanoyl | cytosol | 3.1.3.27 | - | -
rxn10336_c0: stearoyl-cardiolipin synthase | 2 Phosphatidylglycerol dioctadecanoyl <=> Glycerol + Stearoylcardiolipin (B. subtilis) | cytosol | - | - | -
rxn10337_c0: isoheptadecanoyl-cardiolipin synthase | 2 Diisoheptadecanoylphosphatidylglycerol <=> Glycerol + Isoheptadecanoylcardiolipin (B. subtilis) | cytosol | - | - | -
rxn10338_c0: anteisoheptadecanoyl-cardiolipin synthase | 2 Dianteisoheptadecanoylphosphatidylglycerol <=> Glycerol + Anteisoheptadecanoylcardiolipin (B. subtilis) | cytosol | - | - | -
rxn10204_c0: acyl-CoA:sn-glycerol-3-phosphate 1-O-acyltransferase | Glycerol-3-phosphate + strcoa => CoA + 1-octadecanoyl-sn-glycerol 3-phosphate | cytosol | 2.3.1.15 | - | -
rxn10213_c0: stearoyl-1-acylglycerol-3-phosphate O-acyltransferase | H+ + strcoa + 1-octadecanoyl-sn-glycerol 3-phosphate => CoA + 1,2-dioctadecanoyl-sn-glycerol 3-phosphate | cytosol | 2.3.1.51 | - | -
rxn08311_c0: CDP-diacylglycerol synthetase (n-C18:0) | CTP + 1,2-dioctadecanoyl-sn-glycerol 3-phosphate => H+ + PPi + CDP-1,2-dioctadecanoylglycerol | cytosol | 2.7.7.41 | - | -
rxn09210_c0: Phosphatidylserine syntase (n-C18:0) | L-Serine + CDP-1,2-dioctadecanoylglycerol => 2 H+ + CMP + phosphatidylserine dioctadecanoyl | cytosol | 2.7.8.8 | - | -
rxn09202_c0: Phosphatidylserine decarboxylase (n-C18:0) | 2 H+ + phosphatidylserine dioctadecanoyl => CO2 + phosphatidylethanolamine dioctadecanoyl | cytosol | 4.1.1.65 | - | -
rxn10205_c0: isoheptadecanoyl-glycerol-3-phosphate O-acyltransferase | Glycerol-3-phosphate + fa11coa => CoA + 1-isoheptadecanoyl-sn-glycerol 3-phosphate | cytosol | 2.3.1.15 | - | -
rxn10214_c0: isoheptadecanoyl-1-acylglycerol-3-phosphate O-acyltransferase | fa11coa + 1-isoheptadecanoyl-sn-glycerol 3-phosphate => H+ + CoA + 1,2-diisoheptadecanoyl-sn-glycerol 3-phosphate | cytosol | 2.3.1.51 | - | -
rxn10220_c0: isoheptadecanoyl-phosphatidate cytidylyltransferase | CTP + 1,2-diisoheptadecanoyl-sn-glycerol 3-phosphate <=> H+ + PPi + CDP-1,2-diisoheptadecanoylglycerol | cytosol | 2.7.7.41 | - | -
rxn10226_c0: isoheptadecanoyl-CDPdiacylglycerol-serine O-phosphatidyltransferase | L-Serine + CDP-1,2-diisoheptadecanoylglycerol => 2 H+ + CMP + Diisoheptadecanoylphosphatidylserine | cytosol | 2.7.8.8 | - | -
rxn10232_c0: isoheptadecanoyl-phosphatidylserine decarboxylase | 2 H+ + Diisoheptadecanoylphosphatidylserine <=> CO2 + Diisoheptadecanoylphosphatidylethanolamine | cytosol | 4.1.1.65 | - | -
rxn10259_c0: isoheptadecanoyl-CDPdiacylglycerol:sn-glycerol-3-phosphate 3-phosphatidyltransferase | Glycerol-3-phosphate + CDP-1,2-diisoheptadecanoylglycerol <=> CMP + Diisoheptadecanoylphosphatidylglycerophosphate | cytosol | 2.7.8.5 | - | -
rxn10265_c0: isoheptadecanoyl-Phosphatidylglycerophosphate phosphohydrolase | H2O + Diisoheptadecanoylphosphatidylglycerophosphate => H+ + Phosphate + Diisoheptadecanoylphosphatidylglycerol | cytosol | 3.1.3.27 | - | -
rxn10206_c0: anteisoheptadecanoyl-glycerol-3-phosphate O-acyltransferase | Glycerol-3-phosphate + fa12coa => CoA + 1-anteisoheptadecanoyl-sn-glycerol 3-phosphate | cytosol | 2.3.1.15 | - | -
rxn10215_c0: anteisoheptadecanoyl-1-acylglycerol-3-phosphate O-acyltransferase | fa12coa + 1-anteisoheptadecanoyl-sn-glycerol 3-phosphate => H+ + CoA + 1,2-dianteisoheptadecanoyl-sn-glycerol 3-phosphate | cytosol | 2.3.1.51 | - | -
rxn10221_c0: anteisoheptadecanoyl-phosphatidate cytidylyltransferase | CTP + 1,2-dianteisoheptadecanoyl-sn-glycerol 3-phosphate <=> H+ + PPi + CDP-1,2-dianteisoheptadecanoylglycerol | cytosol | 2.7.7.41 | - | -
rxn10227_c0: anteisoheptadecanoyl-CDPdiacylglycerol-serine O-phosphatidyltransferase | L-Serine + CDP-1,2-dianteisoheptadecanoylglycerol => 2 H+ + CMP + Dianteisoheptadecanoylphosphatidylserine | cytosol | 2.7.8.8 | - | -
rxn10233_c0: anteisoheptadecanoyl-phosphatidylserine decarboxylase | 2 H+ + Dianteisoheptadecanoylphosphatidylserine <=> CO2 + Dianteisoheptadecanoylphosphatidylethanolamine | cytosol | 4.1.1.65 | - | -
rxn10260_c0: anteisoheptadecanoyl-CDPdiacylglycerol:sn-glycerol-3-phosphate 3-phosphatidyltransferase | Glycerol-3-phosphate + CDP-1,2-dianteisoheptadecanoylglycerol <=> CMP + Dianteisoheptadecanoylphosphatidylglycerophosphate | cytosol | 2.7.8.5 | - | -
rxn10266_c0: anteisoheptadecanoyl-Phosphatidylglycerophosphate phosphohydrolase | H2O + Dianteisoheptadecanoylphosphatidylglycerophosphate => H+ + Phosphate + Dianteisoheptadecanoylphosphatidylglycerol | cytosol | 3.1.3.27 | - | -
rxn05578_c0: glycerol-3-phosphate transport in via proton symport | Glycerol-3-phosphate [extracellular space] + H+ [extracellular space] <=> H+ [cytosol] + Glycerol-3-phosphate [cytosol] | several | - | - | -
rxn08556_c0: sn-glycerol 3-phosphate:ubiquinone-8 oxidoreductase | Glycerol-3-phosphate + Ubiquinone-8 => Glycerone-phosphate + Ubiquinol-8 | cytosol | 1.1.5.3 | - | -
rxn00611_c0: sn-Glycerol-3-phosphate:NAD+ 2-oxidoreductase | H+ + NADH + Glycerone-phosphate => NAD + Glycerol-3-phosphate | cytosol | 1.1.1.94 | - | -
rxn08549_c0: glycerol-3-phosphate acyltransferase (C16:0) | H+ + Glycerol-3-phosphate + Palmitoyl-ACP => ACP + 1-hexadecanoyl-sn-glycerol 3-phosphate | cytosol | 2.3.1.15 | - | -
rxn10202_c0: glycerol-3-phosphate: acyl-coa acyltransferase (16:0) | CoA + 1-hexadecanoyl-sn-glycerol 3-phosphate => H+ + Glycerol-3-phosphate + Palmitoyl-CoA | cytosol | 2.3.1.15 | - | -
rxn10203_c0: myristoyl-glycerol-3-phosphate O-acyltransferase | Glycerol-3-phosphate + Myristoyl-CoA => CoA + 1-tetradecanoyl-sn-glycerol 3-phosphate | cytosol | 2.3.1.15 | - | -
rxn08558_c0: anaerobic glycerol-3-phosphate dehydrogenase | Glycerol-3-phosphate + 2-Demethylmenaquinone 8 => Glycerone-phosphate + 2-Demethylmenaquinol 8 | cytosol | 1.1.5.3 | - | -
rxn39252_c0: 5-deoxyribulose-1-phosphate aldolase | 5-deoxy-D-ribulose-1-phosphate-c0 <=> Acetaldehyde + Glycerone-phosphate | cytosol | 4.1.2.62 | - | -
rxn08032_c0: acetaldehyde transport via diffusion (extracellular to periplasm) | Acetaldehyde [cytosol] <=> Acetaldehyde [extracellular space] | several | - | - | -
rxn13394_c0: pyruvate decarboxylase (acetoin-forming) | Pyruvate + H+ + Acetaldehyde => CO2 + ACTN | cytosol | - | - | -
rxn00543_c0: Ethanol:NAD+ oxidoreductase | NAD + Ethanol <=> H+ + NADH + Acetaldehyde | cytosol | 1.1.1.1 | - | -
rxn07586_c0: cobalt-precorrin 5A acylhydrolase | H2O + Cobalt-precorrin 5 <=> H+ + Acetaldehyde + Cobalt-precorrin 5B | cytosol | 3.7.1.12 | - | -
rxn00743_c0: Glycerone phosphate phosphohydrolase (alkaline optimum) | H2O + Glycerone-phosphate => Phosphate + Glycerone | cytosol | 3.1.3.2, 3.1.3.1 | - | -
rxn08130_c0: S-adenosylmethione:2-demthylmenaquinole methyltransferase (menaquinone 8) | S-Adenosyl-L-methionine + 2-Demethylmenaquinol 8 => H+ + S-Adenosyl-homocysteine + Menaquinol 8 | cytosol | 2.1.1.163 | - | -
rxn01838_c0: S-Adenosyl-L-methionine:catechol O-methyltransferase | S-Adenosyl-L-methionine + Arterenol <=> H+ + S-Adenosyl-homocysteine + L-Normetanephrine | cytosol | 2.1.1.6 | - | -
rxn04047_c0: precorrin-3B C17-methyltransferase | S-Adenosyl-L-methionine + Cobalt-precorrin 3 <=> S-Adenosyl-homocysteine + Cobalt-precorrin 4 | cytosol | 2.1.1.272 | - | -
rxn04048_c0: cobalt-precorrin-4 methyltransferase | S-Adenosyl-L-methionine + Cobalt-precorrin 4 => H+ + S-Adenosyl-homocysteine + Cobalt-precorrin 5 | cytosol | 2.1.1.133 | - | -
rxn08527_c0: fumarate reductase | Fumarate + Menaquinol 8 => Succinate + Menaquinone 8 | cytosol | 1.3.5.1 | - | -
rxn05654_c0: Transport of succinate, extracellular | 2 H+ [extracellular space] + Succinate [extracellular space] <=> 2 H+ [cytosol] + Succinate [cytosol] | several | 2.A.56.-.- | APHY01000124_1_1 | -
rxn09270_c0: succinate transport out via proton antiport (periplasm) | Succinate [cytosol] + H+ [extracellular space] => H+ [cytosol] + Succinate [extracellular space] | several | - | APHY01000124_1_1 | -
rxn09272_c0: fumarate reductase complex (i.e. FRD, involved in anaerobic respiration, repressed in aerobic respiration) | Succinate + Ubiquinone-8 => Fumarate + Ubiquinol-8 | cytosol | 1.3.5.1 | - | -
rxn05561_c0: Transport of dicarboxylates, extracellular | 2 H+ [extracellular space] + Fumarate [extracellular space] <=> 2 H+ [cytosol] + Fumarate [cytosol] | several | 2.A.56.-.- | APHY01000124_1_1 | -
rxn10901_c0: FUMt3 | Fumarate [cytosol] + H+ [extracellular space] => H+ [cytosol] + Fumarate [extracellular space] | several | - | APHY01000124_1_1 | -
rxn12423_c0: transport of fumarate [extraorganism-cytosol](secondary symport) | H+ [extracellular space] + Fumarate [periplasm] <=> H+ [cytosol] + Fumarate [cytosol] | several | - | APHY01000124_1_1 | -
rxn08528_c0: fumarate reductase | Fumarate + 2-Demethylmenaquinol 8 => Succinate + 2-Demethylmenaquinone 8 | cytosol | 1.3.5.1 | - | -
rxn09180_c0: protoporphyrinogen oxidase (anaerobic) | 3 Fumarate + ProtoporphyrinogenIX => 3 Succinate + Protoporphyrin | cytosol | 1.3.3.4 | - | -
rxn00224_c0: protoheme ferro-lyase (protoporphyrin-forming) | Fe2+ + Protoporphyrin <=> 2 H+ + Heme | cytosol | 4.99.1.1 | - | -
rxn09115_c0: heme-transporting ATPase | H2O [cytosol] + ATP [cytosol] + Heme [cytosol] => H+ [cytosol] + ADP [cytosol] + Phosphate [cytosol] + Heme [extracellular space] | several | 3.6.3.41 | - | -
rxn05148_c0: Heme transport via ABC system | H2O [cytosol] + ATP [cytosol] + Heme [extracellular space] => H+ [cytosol] + ADP [cytosol] + Phosphate [cytosol] + Heme [cytosol] | several | - | - | -
rxn09427_c0: fatty-acyl-CoA synthase (n-C18:0CoA) | 3 H+ + 2 NADPH + Malonyl-CoA + Palmitoyl-CoA => CO2 + H2O + 2 NADP + CoA + strcoa | cytosol | - | - | -
rxn05168_c0: nonpolar-amino-acid-transporting ATPase | H2O [cytosol] + ATP [cytosol] + L-Valine [extracellular space] => H+ [cytosol] + ADP [cytosol] + Phosphate [cytosol] + L-Valine [cytosol] | several | 3.6.3.22 | APHY01000009_1_46 or APHY01000043_1_43 or APHY01000057_1_11 | -
rxn05242_c0: L-valine transport in via sodium symport | L-Valine [extracellular space] + Na+ [extracellular space] <=> L-Valine [cytosol] + Na+ [cytosol] | several | - | APHY01000038_1_22 or APHY01000055_1_1 or APHY01000078_1_1 or APHY01000078_1_2 or APHY01000087_1_3 or APHY01000097_1_8 | -
rxn05669_c0: L-valine transport in via proton symport | L-Valine [extracellular space] + H+ [extracellular space] <=> H+ [cytosol] + L-Valine [cytosol] | several | - | APHY01000038_1_22 or APHY01000055_1_1 or APHY01000078_1_1 or APHY01000078_1_2 or APHY01000087_1_3 or APHY01000097_1_8 | -
rxn05176_c0: thiosulfate transport via ABC system | H2O [cytosol] + ATP [cytosol] + H2S2O3 [extracellular space] => H+ [cytosol] + ADP [cytosol] + Phosphate [cytosol] + H2S2O3 [cytosol] | several | 3.6.3.25, 7.3.2.d | APHY01000036_1_15 or APHY01000036_1_16 or APHY01000036_1_17 | -
rxn05188_c0: ferrichrome transport via ABC system | H2O [cytosol] + ATP [cytosol] + Ferrichrome [extracellular space] => H+ [cytosol] + ADP [cytosol] + Phosphate [cytosol] + Ferrichrome [cytosol] | several | - | - | -
rxn05195_c0: ATP phosphohydrolase (ferric-ion-transporting) | H2O [cytosol] + ATP [cytosol] + fe3 [extracellular space] => H+ [cytosol] + ADP [cytosol] + Phosphate [cytosol] + fe3 [cytosol] | several | 3.6.3.30, 7.2.2.e | APHY01000016_1_40 or APHY01000021_1_9 or APHY01000036_1_18 or APHY01000066_1_43 | -
rxn05197_c0: Uracil permease | H+ [extracellular space] + Uracil [extracellular space] <=> H+ [cytosol] + Uracil [cytosol] | several | 2.A.40.-.- | APHY01000009_1_34 | -
rxn12368_c0: transport of uracil [extraorganism-cytosol](secondary symport) | H+ [extracellular space] + Uracil [periplasm] <=> H+ [cytosol] + Uracil [cytosol] | several | - | APHY01000009_1_34 | -
rxn00720_c0: 5,6-Dihydrouracil:NADP+ oxidoreductase | NADP + Hydrouracil <=> H+ + NADPH + Uracil | cytosol | 1.3.1.2 | - | -
rxn05204_c0: Guanosine ion-coupled transport | H+ [extracellular space] + Guanosine [extracellular space] <=> H+ [cytosol] + Guanosine [cytosol] | several | - | APHY01000076_1_1 | -
rxn12427_c0: transport of guanosine [extraorganism-cytosol](secondary symport) | H+ [extracellular space] + Guanosine [periplasm] <=> H+ [cytosol] + Guanosine [cytosol] | several | - | APHY01000076_1_1 | -
rxn05207_c0: Na+/malate symporter | L-Malate [extracellular space] + 2 Na+ [extracellular space] <=> L-Malate [cytosol] + 2 Na+ [cytosol] | several | - | APHY01000124_1_1 | -
rxn05605_c0: Maltose permease MAL31 | 2 H+ [extracellular space] + L-Malate [extracellular space] <=> 2 H+ [cytosol] + L-Malate [cytosol] | several | 2.A.56.-.- | APHY01000124_1_1 | -
rxn12446_c0: transport of malate [extraorganism-cytosol](secondary symport) TDT family | H+ [extracellular space] + L-Malate [periplasm] <=> H+ [cytosol] + L-Malate [cytosol] | several | - | APHY01000124_1_1 | -
rxn05210_c0: phosphate Na+ symporter | Phosphate [extracellular space] + 2 Na+ [extracellular space] <=> Phosphate [cytosol] + 2 Na+ [cytosol] | several | - | APHY01000072_1_18 | -
rxn05215_c0: Alanine-Sodium symporter | Na+ [extracellular space] + L-Alanine [extracellular space] <=> L-Alanine [cytosol] + Na+ [cytosol] | several | - | APHY01000015_1_4 or APHY01000027_1_29 or APHY01000038_1_6 or APHY01000097_1_8 | -
rxn05496_c0: L-alanine transport in via proton symport | H+ [extracellular space] + L-Alanine [extracellular space] <=> H+ [cytosol] + L-Alanine [cytosol] | several | - | APHY01000015_1_4 or APHY01000027_1_29 or APHY01000038_1_6 or APHY01000097_1_8 | -
rxn11731_c0: L-arginine:pyruvate aminotransferase | Pyruvate + L-Arginine <=> L-Alanine + 2-Oxo-5-guanidinopentanoate | cytosol | 2.6.1.84 | - | -
rxn02274_c0: 2-oxo-5-Guanidinopentanoate carboxy-lyase | H+ + 2-Oxo-5-guanidinopentanoate => CO2 + 4-Guanidinobutanal | cytosol | 4.1.1.75 | - | -
rxn05221_c0: Na+/Proline-L symporter | Na+ [extracellular space] + L-Proline [extracellular space] <=> L-Proline [cytosol] + Na+ [cytosol] | several | - | APHY01000008_1_13 or APHY01000012_1_22 or APHY01000015_1_4 or APHY01000035_1_72 or APHY01000097_1_8 | -
rxn05638_c0: L-proline transport in via proton symport | H+ [extracellular space] + L-Proline [extracellular space] <=> H+ [cytosol] + L-Proline [cytosol] | several | - | APHY01000008_1_13 or APHY01000012_1_22 or APHY01000015_1_4 or APHY01000035_1_72 or APHY01000097_1_8 | -
rxn12451_c0: transport of l-proline [extraorganism-cytosol](secondary symport) | H+ [extracellular space] + L-Proline [periplasm] <=> H+ [cytosol] + L-Proline [cytosol] | several | - | APHY01000008_1_13 or APHY01000012_1_22 or APHY01000015_1_4 or APHY01000035_1_72 or APHY01000097_1_8 | -
rxn05223_c0: Biotin ABC transporter | H2O [cytosol] + ATP [cytosol] + BIOT [extracellular space] => H+ [cytosol] + ADP [cytosol] + Phosphate [cytosol] + BIOT [cytosol] | several | - | - | -
rxn05226_c0: D-glucose transport via PEP:Pyr PTS | Phosphoenolpyruvate [cytosol] + D-Glucose [extracellular space] => Pyruvate [cytosol] + D-glucose-6-phosphate [cytosol] | several | - | APHY01000025_1_44 | -
rxn05469_c0: pyruvate reversible transport via proton symport | H+ [extracellular space] + Pyruvate [extracellular space] <=> Pyruvate [cytosol] + H+ [cytosol] | several | - | APHY01000001_1_2 or APHY01000036_1_12 or APHY01000061_1_28 | -
rxn00500_c0: (R)-Lactate:NAD+ oxidoreductase | NAD + D-Lactate <=> Pyruvate + H+ + NADH | cytosol | 1.1.1.28 | - | -
rxn05306_c0: PHEt6 | H+ [extracellular space] + L-Phenylalanine [extracellular space] <=> H+ [cytosol] + L-Phenylalanine [cytosol] | several | 2.A.3.1.- | APHY01000008_1_13 or APHY01000015_1_4 or APHY01000097_1_8 | -
rxn05307_c0: SERt2 | H+ [extracellular space] + L-Serine [extracellular space] <=> H+ [cytosol] + L-Serine [cytosol] | several | 2.A.42.-.- | APHY01000008_1_13 or APHY01000015_1_4 or APHY01000043_1_32 | -
rxn09247_c0: L-serine via sodium symport (periplasm) | Na+ [extracellular space] + L-Serine [extracellular space] <=> L-Serine [cytosol] + Na+ [cytosol] | several | - | APHY01000008_1_13 or APHY01000015_1_4 or APHY01000043_1_32 | -
rxn05312_c0: Inorganic phosphate transporter | Phosphate [extracellular space] + 2 H+ [extracellular space] <=> 2 H+ [cytosol] + Phosphate [cytosol] | several | 2.A.20.-.- | APHY01000072_1_18 | -
rxn05466_c0: Ammonia transport via diffusion | NH3 [extracellular space] <=> NH3 [cytosol] | several | - | APHY01000003_1_31 | -
rxn05470_c0: glycolate transport via proton symport, reversible | H+ [extracellular space] + Glycolate [extracellular space] <=> H+ [cytosol] + Glycolate [cytosol] | several | - | APHY01000051_1_14 or APHY01000077_1_8 | -
rxn08652_c0: glycolate transport via sodium symport (periplasm) | Na+ [extracellular space] + Glycolate [extracellular space] <=> Glycolate [cytosol] + Na+ [cytosol] | several | - | APHY01000051_1_14 or APHY01000077_1_8 | -
rxn12367_c0: transport of glycolate [extraorganism-cytosol](secondary symport) | H+ [extracellular space] + Glycolate [periplasm] <=> H+ [cytosol] + Glycolate [cytosol] | several | - | APHY01000051_1_14 or APHY01000077_1_8 | -
rxn05485_c0: N-Acetyl-D-glucosamine transport via PEP:Pyr PTS | Phosphoenolpyruvate [cytosol] + N-Acetyl-D-glucosamine [extracellular space] => Pyruvate [cytosol] + N-Acetyl-D-glucosamine 6-phosphate [cytosol] | several | - | APHY01000025_1_44 | -
rxn05488_c0: acetate reversible transport via proton symport | H+ [extracellular space] + Acetate [extracellular space] <=> H+ [cytosol] + Acetate [cytosol] | several | 2.A.1.13.- | APHY01000003_1_34 or APHY01000035_1_100 or APHY01000124_1_1 | -
rxn08062_c0: Na+/Acetate symport (periplasm) | Na+ [extracellular space] + Acetate [extracellular space] <=> Acetate [cytosol] + Na+ [cytosol] | several | - | APHY01000003_1_34 or APHY01000035_1_100 or APHY01000124_1_1 | -
rxn00469_c0: N2-Acetyl-L-ornithine amidohydrolase | H2O + N-Acetylornithine <=> Acetate + Ornithine | cytosol | 3.5.1.16 | - | -
rxn05628_c0: Arginine permease | Ornithine [extracellular space] + H+ [extracellular space] <=> H+ [cytosol] + Ornithine [cytosol] | several | - | APHY01000038_1_22 or APHY01000055_1_1 | -
rxn09731_c0: ornithine mitochondrial transport via proton antiport | Ornithine [cytosol] + H+ [extracellular space] => H+ [cytosol] + Ornithine [extracellular space] | several | - | APHY01000038_1_22 or APHY01000055_1_1 | -
rxn05156_c0: ornithine transport via ABC system | H2O [cytosol] + ATP [cytosol] + Ornithine [extracellular space] => H+ [cytosol] + ADP [cytosol] + Phosphate [cytosol] + Ornithine [cytosol] | several | 3.6.3.21 | APHY01000009_1_46 or APHY01000043_1_43 | -
rxn00470_c0: L-ornithine carboxy-lyase (putrescine-forming) | H+ + Ornithine => CO2 + Putrescine | cytosol | 4.1.1.17 | - | -
rxn13392_c0: putrescine transport in via proton antiport, irreversible | Putrescine [cytosol] + H+ [extracellular space] => H+ [cytosol] + Putrescine [extracellular space] | several | - | APHY01000020_1_42 | -
rxn05163_c0: putrescine transport via ABC system | H2O [cytosol] + ATP [cytosol] + Putrescine [extracellular space] => H+ [cytosol] + ADP [cytosol] + Phosphate [cytosol] + Putrescine [cytosol] | several | 3.6.3.31 | APHY01000036_1_18 or APHY01000076_1_5 or APHY01000076_1_8 | -
rxn15947_c0: carboxyspermidine:NADP+ oxidoreductase | H+ + NADPH + Putrescine + L-Aspartate4-semialdehyde <=> H2O + NADP + (2S)-2-amino-5-[(3-aminopropyl)amino]pentanoate | cytosol | 1.5.1.-, 1.5.1.43 | - | -
rxn15949_c0: carboxyspermidine carboxy-lyase (spermidine-forming) | H+ + (2S)-2-amino-5-[(3-aminopropyl)amino]pentanoate => CO2 + Spermidine | cytosol | 4.1.1.-, 4.1.1.96 | - | -
rxn05652_c0: spermidine transport in via proton antiport | Spermidine [cytosol] + H+ [extracellular space] => H+ [cytosol] + Spermidine [extracellular space] | several | - | - | -